Galactose metabolism - Clostridioides difficile CD196
KEGG pathway cdc00052
Organism: Clostridioides difficile CD196 (Prokaryotes > Bacteria > Clostridia > Clostridioides)
Genes are placed on KEGG's reference pathway by orthology. The organism may not use every step.
Class: Metabolism > Carbohydrate metabolism

Galactose degradation, Leloir pathway, galactose => alpha-D-glucose-1P (module M00632, partly present)
1) D-Galactose => alpha-D-Galactose. Reaction R10619. No gene is listed for this step.
2) alpha-D-Galactose => alpha-D-Galactose 1-phosphate. Reaction R01092. No gene is listed for this step.
3) alpha-D-Galactose 1-phosphate + UDP-glucose <=> UDP-alpha-D-galactose + D-Glucose 1-phosphate. UDP-glucose + alpha-D-Galactose 1-phosphate <=> D-Glucose 1-phosphate + UDP-alpha-D-galactose (R00955, EC 2.7.7.12). Catalysed by UDPglucose--hexose-1-phosphate uridylyltransferase: CD196_1203.
4) UDP-alpha-D-galactose <=> UDP-glucose. UDP-glucose <=> UDP-alpha-D-galactose (R00291, EC 5.1.3.2). Catalysed by UDP-glucose 4-epimerase: galE (CD196_2555).

Further reactions
D-Tagatose 6-phosphate <=> D-Tagatose 1,6-bisphosphate. D-Tagatose 6-phosphate + ATP <=> D-Tagatose 1,6-bisphosphate + ADP (R03236, EC 2.7.1.11, 2.7.1.144). Catalysed by 6-phosphofructokinase 1: pfkA (CD196_3171); tagatose 6-phosphate kinase: lacC (CD196_3227); ATP-dependent phosphofructokinase / diphosphate-dependent phosphofructokinase: CD196_2901.
D-Tagatose 1,6-bisphosphate <=> Glycerone phosphate + D-Glyceraldehyde 3-phosphate (R01069, EC 4.1.2.40). Catalysed by tagatose 1,6-diphosphate aldolase GatY/KbaY: agaY (CD196_3224), agaY (CD196_2866).
D-Tagatose 6-phosphate <=> D-Tagatose 1,6-bisphosphate. CTP + D-Tagatose 6-phosphate <=> CDP + D-Tagatose 1,6-bisphosphate (R03237, EC 2.7.1.11). Catalysed by 6-phosphofructokinase 1: pfkA.
D-Tagatose 6-phosphate <=> D-Tagatose 1,6-bisphosphate. UTP + D-Tagatose 6-phosphate <=> UDP + D-Tagatose 1,6-bisphosphate (R03238, EC 2.7.1.11). Catalysed by 6-phosphofructokinase 1: pfkA.
D-Tagatose 6-phosphate <=> D-Tagatose 1,6-bisphosphate. ITP + D-Tagatose 6-phosphate <=> IDP + D-Tagatose 1,6-bisphosphate (R03239, EC 2.7.1.11). Catalysed by 6-phosphofructokinase 1: pfkA.
Galactitol => Galactitol 1-phosphate. Galactitol + Protein N(pi)-phospho-L-histidine <=> Galactitol 1-phosphate + Protein histidine (R05570, EC 2.7.1.200). Catalysed by galactitol PTS system EIIA component: CD196_0042, CD196_2137, gatA (CD196_2170); galactitol PTS system EIIB component: CD196_0043, CD196_0964, CD196_2136, gatB (CD196_2169); galactitol PTS system EIIC component: CD196_0044, CD196_2135, gatC (CD196_2168).
alpha-D-Glucose <=> alpha-D-Glucose 6-phosphate. ATP + alpha-D-Glucose <=> ADP + alpha-D-Glucose 6-phosphate (R01786, EC 2.7.1.2). Catalysed by glucokinase: glcK (CD196_2305).
Sucrose => D-Glucose + D-Fructose. Sucrose + H2O <=> D-Fructose + D-Glucose (R00801, EC 3.2.1.20, 3.2.1.26). Catalysed by alpha-glucosidase: malL (CD196_0424); beta-fructofuranosidase: sacA (CD196_1725).
Raffinose => Melibiose. Raffinose + H2O <=> Melibiose + D-Fructose (R02410, EC 3.2.1.26). Catalysed by beta-fructofuranosidase: sacA.
Stachyose => D-Gal alpha 1->6D-Gal alpha 1->6D-Glucose. Stachyose + H2O <=> D-Gal alpha 1->6D-Gal alpha 1->6D-Glucose + D-Fructose (R03635, EC 3.2.1.26). Catalysed by beta-fructofuranosidase: sacA.
D-Glucose 1-phosphate <=> UDP-glucose. UTP + D-Glucose 1-phosphate <=> Diphosphate + UDP-glucose (R00289, EC 2.7.7.9). Catalysed by UTP--glucose-1-phosphate uridylyltransferase: gtaB (CD196_3279), gtaB (CD196_2556).
D-Glucose 1-phosphate <=> alpha-D-Glucose 6-phosphate (R00959, EC 5.4.2.2). Catalysed by phosphoglucomutase: pgm2 (CD196_2621), pgm1 (CD196_1499).
D-Galactosamine 6-phosphate => D-Tagatose 6-phosphate. D-Galactosamine 6-phosphate + H2O <=> D-Tagatose 6-phosphate + Ammonia (R08365, EC 3.5.99.-). Catalysed by D-galactosamine 6-phosphate deaminase/isomerase: agaS (CD196_3225).
